# Metabolic pathways - Shewanella sp. MR-4 (part 1 of 8)
KEGG pathway she01100
Organism: Shewanella sp. MR-4 (Prokaryotes > Bacteria > other Gammaproteobacteria > Shewanella)
Derived from the reference map by orthology, which does not show that the pathway is active here.
Class: Pathway map

[Fatty acid biosynthesis, elongation (module M00083, complete in this genome)]
Step 1: Acetyl-[acyl-carrier protein] + Malonyl-[acyl-carrier protein] <=> Acetoacetyl-[acp]. Acetyl-[acyl-carrier protein] + Malonyl-[acyl-carrier protein] <=> Acetoacetyl-[acp] + CO2 + Acyl-carrier protein (R04355, EC 2.3.1.179, 2.3.1.41). Catalysed by 3-oxoacyl-[acyl-carrier-protein] synthase I: Shewmr4_0338, Shewmr4_1422; 3-oxoacyl-[acyl-carrier-protein] synthase II: Shewmr4_0335, Shewmr4_2394.
Step 2: Acetoacetyl-[acp] <=> (3R)-3-Hydroxybutanoyl-[acyl-carrier protein]. (3R)-3-Hydroxybutanoyl-[acyl-carrier protein] + NADP+ <=> Acetoacetyl-[acp] + NADPH + H+ (R04533, EC 1.1.1.100). Catalysed by 3-oxoacyl-[acyl-carrier protein] reductase: Shewmr4_0336, Shewmr4_2396, Shewmr4_2591.
Step 3: (3R)-3-Hydroxybutanoyl-[acyl-carrier protein] <=> But-2-enoyl-[acyl-carrier protein]. (3R)-3-Hydroxybutanoyl-[acyl-carrier protein] <=> But-2-enoyl-[acyl-carrier protein] + H2O (R04428, EC 4.2.1.59). Catalysed by 3-hydroxyacyl-[acyl-carrier protein] dehydratase / trans-2-decenoyl-[acyl-carrier protein] isomerase: Shewmr4_1545; 3-hydroxyacyl-[acyl-carrier-protein] dehydratase: Shewmr4_2630.
Step 4: But-2-enoyl-[acyl-carrier protein] <=> Butyryl-[acp]. Butyryl-[acp] + NAD+ <=> But-2-enoyl-[acyl-carrier protein] + NADH + H+ (R04429, EC 1.3.1.9). Catalysed by enoyl-[acyl-carrier protein] reductase / trans-2-enoyl-CoA reductase (NAD+): Shewmr4_2489.
Step 5: Butyryl-[acp] + Malonyl-[acyl-carrier protein] <=> 3-Oxohexanoyl-[acp]. Butyryl-[acp] + Malonyl-[acyl-carrier protein] <=> 3-Oxohexanoyl-[acp] + CO2 + Acyl-carrier protein (R04952, EC 2.3.1.179, 2.3.1.41). Catalysed by 3-oxoacyl-[acyl-carrier-protein] synthase I: Shewmr4_0338, Shewmr4_1422; 3-oxoacyl-[acyl-carrier-protein] synthase II: Shewmr4_0335, Shewmr4_2394.
Step 6: 3-Oxohexanoyl-[acp] <=> (3R)-3-Hydroxyhexanoyl-[acyl-carrier protein]. (3R)-3-Hydroxyhexanoyl-[acyl-carrier protein] + NADP+ <=> 3-Oxohexanoyl-[acp] + NADPH + H+ (R04953, EC 1.1.1.100). Catalysed by 3-oxoacyl-[acyl-carrier protein] reductase: Shewmr4_0336, Shewmr4_2396, Shewmr4_2591.
Step 7: (3R)-3-Hydroxyhexanoyl-[acyl-carrier protein] <=> trans-Hex-2-enoyl-[acp]. (3R)-3-Hydroxyhexanoyl-[acyl-carrier protein] <=> trans-Hex-2-enoyl-[acp] + H2O (R04954, EC 4.2.1.59). Catalysed by 3-hydroxyacyl-[acyl-carrier protein] dehydratase / trans-2-decenoyl-[acyl-carrier protein] isomerase: Shewmr4_1545; 3-hydroxyacyl-[acyl-carrier-protein] dehydratase: Shewmr4_2630.
Step 8: trans-Hex-2-enoyl-[acp] <=> Hexanoyl-[acp]. Hexanoyl-[acp] + NAD+ <=> trans-Hex-2-enoyl-[acp] + NADH + H+ (R04955, EC 1.3.1.9). Catalysed by enoyl-[acyl-carrier protein] reductase / trans-2-enoyl-CoA reductase (NAD+): Shewmr4_2489.
Step 9: Hexanoyl-[acp] + Malonyl-[acyl-carrier protein] <=> 3-Oxooctanoyl-[acp]. Hexanoyl-[acp] + Malonyl-[acyl-carrier protein] <=> 3-Oxooctanoyl-[acp] + CO2 + Acyl-carrier protein (R04957, EC 2.3.1.179, 2.3.1.41). Catalysed by 3-oxoacyl-[acyl-carrier-protein] synthase I: Shewmr4_0338, Shewmr4_1422; 3-oxoacyl-[acyl-carrier-protein] synthase II: Shewmr4_0335, Shewmr4_2394.
Step 10: 3-Oxooctanoyl-[acp] <=> (3R)-3-Hydroxyoctanoyl-[acyl-carrier protein]. (3R)-3-Hydroxyoctanoyl-[acyl-carrier protein] + NADP+ <=> 3-Oxooctanoyl-[acp] + NADPH + H+ (R04536, EC 1.1.1.100). Catalysed by 3-oxoacyl-[acyl-carrier protein] reductase: Shewmr4_0336, Shewmr4_2396, Shewmr4_2591.
Step 11: (3R)-3-Hydroxyoctanoyl-[acyl-carrier protein] <=> trans-Oct-2-enoyl-[acp]. (3R)-3-Hydroxyoctanoyl-[acyl-carrier protein] <=> trans-Oct-2-enoyl-[acp] + H2O (R04537, EC 4.2.1.59). Catalysed by 3-hydroxyacyl-[acyl-carrier protein] dehydratase / trans-2-decenoyl-[acyl-carrier protein] isomerase: Shewmr4_1545; 3-hydroxyacyl-[acyl-carrier-protein] dehydratase: Shewmr4_2630.
Step 12: trans-Oct-2-enoyl-[acp] <=> Octanoyl-[acp]. Octanoyl-[acp] + NAD+ <=> trans-Oct-2-enoyl-[acp] + NADH + H+ (R04958, EC 1.3.1.9). Catalysed by enoyl-[acyl-carrier protein] reductase / trans-2-enoyl-CoA reductase (NAD+): Shewmr4_2489.
Step 13: Octanoyl-[acp] + Malonyl-[acyl-carrier protein] <=> 3-Oxodecanoyl-[acp]. Octanoyl-[acp] + Malonyl-[acyl-carrier protein] <=> 3-Oxodecanoyl-[acp] + CO2 + Acyl-carrier protein (R04960, EC 2.3.1.179, 2.3.1.41). Catalysed by 3-oxoacyl-[acyl-carrier-protein] synthase I: Shewmr4_0338, Shewmr4_1422; 3-oxoacyl-[acyl-carrier-protein] synthase II: Shewmr4_0335, Shewmr4_2394.
Step 14: 3-Oxodecanoyl-[acp] <=> (3R)-3-Hydroxydecanoyl-[acyl-carrier protein]. (3R)-3-Hydroxydecanoyl-[acyl-carrier protein] + NADP+ <=> 3-Oxodecanoyl-[acp] + NADPH (R04534, EC 1.1.1.100). Catalysed by 3-oxoacyl-[acyl-carrier protein] reductase: Shewmr4_0336, Shewmr4_2396, Shewmr4_2591.
Step 15: (3R)-3-Hydroxydecanoyl-[acyl-carrier protein] <=> trans-Dec-2-enoyl-[acp]. (3R)-3-Hydroxydecanoyl-[acyl-carrier protein] <=> trans-Dec-2-enoyl-[acp] + H2O (R04535, EC 4.2.1.59). Catalysed by 3-hydroxyacyl-[acyl-carrier protein] dehydratase / trans-2-decenoyl-[acyl-carrier protein] isomerase: Shewmr4_1545; 3-hydroxyacyl-[acyl-carrier-protein] dehydratase: Shewmr4_2630.
Step 16: trans-Dec-2-enoyl-[acp] <=> Decanoyl-[acp]. Decanoyl-[acp] + NAD+ <=> trans-Dec-2-enoyl-[acp] + NADH + H+ (R04961, EC 1.3.1.9). Catalysed by enoyl-[acyl-carrier protein] reductase / trans-2-enoyl-CoA reductase (NAD+): Shewmr4_2489.
Step 17: Decanoyl-[acp] + Malonyl-[acyl-carrier protein] <=> 3-Oxododecanoyl-[acp]. Decanoyl-[acp] + Malonyl-[acyl-carrier protein] <=> 3-Oxododecanoyl-[acp] + CO2 + Acyl-carrier protein (R04963, EC 2.3.1.179, 2.3.1.41). Catalysed by 3-oxoacyl-[acyl-carrier-protein] synthase I: Shewmr4_0338, Shewmr4_1422; 3-oxoacyl-[acyl-carrier-protein] synthase II: Shewmr4_0335, Shewmr4_2394.
Step 18: 3-Oxododecanoyl-[acp] <=> (3R)-3-Hydroxydodecanoyl-[acyl-carrier protein]. (3R)-3-Hydroxydodecanoyl-[acyl-carrier protein] + NADP+ <=> 3-Oxododecanoyl-[acp] + NADPH + H+ (R04964, EC 1.1.1.100). Catalysed by 3-oxoacyl-[acyl-carrier protein] reductase: Shewmr4_0336, Shewmr4_2396, Shewmr4_2591.
Step 19: (3R)-3-Hydroxydodecanoyl-[acyl-carrier protein] <=> trans-Dodec-2-enoyl-[acp]. (3R)-3-Hydroxydodecanoyl-[acyl-carrier protein] <=> trans-Dodec-2-enoyl-[acp] + H2O (R04965, EC 4.2.1.59). Catalysed by 3-hydroxyacyl-[acyl-carrier protein] dehydratase / trans-2-decenoyl-[acyl-carrier protein] isomerase: Shewmr4_1545; 3-hydroxyacyl-[acyl-carrier-protein] dehydratase: Shewmr4_2630.
Step 20: trans-Dodec-2-enoyl-[acp] <=> Dodecanoyl-[acyl-carrier protein]. Dodecanoyl-[acyl-carrier protein] + NAD+ <=> trans-Dodec-2-enoyl-[acp] + NADH + H+ (R04724, EC 1.3.1.9). Catalysed by enoyl-[acyl-carrier protein] reductase / trans-2-enoyl-CoA reductase (NAD+): Shewmr4_2489.
Step 21: Dodecanoyl-[acyl-carrier protein] + Malonyl-[acyl-carrier protein] <=> 3-Oxotetradecanoyl-[acp]. Dodecanoyl-[acyl-carrier protein] + Malonyl-[acyl-carrier protein] <=> 3-Oxotetradecanoyl-[acp] + CO2 + Acyl-carrier protein (R04726, EC 2.3.1.179, 2.3.1.41). Catalysed by 3-oxoacyl-[acyl-carrier-protein] synthase I: Shewmr4_0338, Shewmr4_1422; 3-oxoacyl-[acyl-carrier-protein] synthase II: Shewmr4_0335, Shewmr4_2394.
Step 22: 3-Oxotetradecanoyl-[acp] <=> (3R)-3-Hydroxytetradecanoyl-[acyl-carrier protein]. (3R)-3-Hydroxytetradecanoyl-[acyl-carrier protein] + NADP+ <=> 3-Oxotetradecanoyl-[acp] + NADPH + H+ (R04566, EC 1.1.1.100). Catalysed by 3-oxoacyl-[acyl-carrier protein] reductase: Shewmr4_0336, Shewmr4_2396, Shewmr4_2591.
Step 23: (3R)-3-Hydroxytetradecanoyl-[acyl-carrier protein] <=> trans-Tetradec-2-enoyl-[acp]. (3R)-3-Hydroxytetradecanoyl-[acyl-carrier protein] <=> trans-Tetradec-2-enoyl-[acp] + H2O (R04568, EC 4.2.1.59). Catalysed by 3-hydroxyacyl-[acyl-carrier protein] dehydratase / trans-2-decenoyl-[acyl-carrier protein] isomerase: Shewmr4_1545; 3-hydroxyacyl-[acyl-carrier-protein] dehydratase: Shewmr4_2630.
Step 24: trans-Tetradec-2-enoyl-[acp] <=> Tetradecanoyl-[acp]. Tetradecanoyl-[acp] + NAD+ <=> trans-Tetradec-2-enoyl-[acp] + NADH + H+ (R04966, EC 1.3.1.9). Catalysed by enoyl-[acyl-carrier protein] reductase / trans-2-enoyl-CoA reductase (NAD+): Shewmr4_2489.
Step 25: Tetradecanoyl-[acp] + Malonyl-[acyl-carrier protein] <=> 3-Oxohexadecanoyl-[acp]. Tetradecanoyl-[acp] + Malonyl-[acyl-carrier protein] <=> 3-Oxohexadecanoyl-[acp] + CO2 + Acyl-carrier protein (R04968, EC 2.3.1.179, 2.3.1.41). Catalysed by 3-oxoacyl-[acyl-carrier-protein] synthase I: Shewmr4_0338, Shewmr4_1422; 3-oxoacyl-[acyl-carrier-protein] synthase II: Shewmr4_0335, Shewmr4_2394.
Step 26: 3-Oxohexadecanoyl-[acp] <=> (3R)-3-Hydroxypalmitoyl-[acyl-carrier protein]. (3R)-3-Hydroxypalmitoyl-[acyl-carrier protein] + NADP+ <=> 3-Oxohexadecanoyl-[acp] + NADPH + H+ (R04543, EC 1.1.1.100). Catalysed by 3-oxoacyl-[acyl-carrier protein] reductase: Shewmr4_0336, Shewmr4_2396, Shewmr4_2591.
Step 27: (3R)-3-Hydroxypalmitoyl-[acyl-carrier protein] <=> trans-Hexadec-2-enoyl-[acp]. (3R)-3-Hydroxypalmitoyl-[acyl-carrier protein] <=> trans-Hexadec-2-enoyl-[acp] + H2O (R04544, EC 4.2.1.59). Catalysed by 3-hydroxyacyl-[acyl-carrier protein] dehydratase / trans-2-decenoyl-[acyl-carrier protein] isomerase: Shewmr4_1545; 3-hydroxyacyl-[acyl-carrier-protein] dehydratase: Shewmr4_2630.
Step 28: trans-Hexadec-2-enoyl-[acp] <=> Hexadecanoyl-[acp]. Hexadecanoyl-[acp] + NAD+ <=> trans-Hexadec-2-enoyl-[acp] + NADH + H+ (R04969, EC 1.3.1.9). Catalysed by enoyl-[acyl-carrier protein] reductase / trans-2-enoyl-CoA reductase (NAD+): Shewmr4_2489.

[beta-Oxidation (module M00087, complete in this genome)]
Step 1: Palmitoyl-CoA <=> trans-Hexadec-2-enoyl-CoA. Palmitoyl-CoA + FAD <=> trans-Hexadec-2-enoyl-CoA + FADH2 (R01279, EC 1.3.99.-). Catalysed by acyl-CoA dehydrogenase: Shewmr4_2049, Shewmr4_2146.
Step 2: trans-Hexadec-2-enoyl-CoA <=> (S)-3-Hydroxyhexadecanoyl-CoA. (S)-3-Hydroxyhexadecanoyl-CoA <=> trans-Hexadec-2-enoyl-CoA + H2O (R04738, EC 4.2.1.17). Catalysed by 3-hydroxyacyl-CoA dehydrogenase / enoyl-CoA hydratase / 3-hydroxybutyryl-CoA epimerase: Shewmr4_1408; 3-hydroxyacyl-CoA dehydrogenase / enoyl-CoA hydratase / 3-hydroxybutyryl-CoA epimerase / enoyl-CoA isomerase: Shewmr4_0018.
Step 3: (S)-3-Hydroxyhexadecanoyl-CoA <=> 3-Oxopalmitoyl-CoA. (S)-3-Hydroxyhexadecanoyl-CoA + NAD+ <=> 3-Oxopalmitoyl-CoA + NADH + H+ (R04737, EC 1.1.1.35). Catalysed by 3-hydroxyacyl-CoA dehydrogenase / enoyl-CoA hydratase / 3-hydroxybutyryl-CoA epimerase: Shewmr4_1408; 3-hydroxyacyl-CoA dehydrogenase / enoyl-CoA hydratase / 3-hydroxybutyryl-CoA epimerase / enoyl-CoA isomerase: Shewmr4_0018.
Step 4: 3-Oxopalmitoyl-CoA <=> Tetradecanoyl-CoA + Acetyl-CoA. Tetradecanoyl-CoA + Acetyl-CoA <=> CoA + 3-Oxopalmitoyl-CoA (R03991, EC 2.3.1.16). Catalysed by acetyl-CoA acyltransferase: Shewmr4_0017, Shewmr4_1407.
Step 5: Tetradecanoyl-CoA <=> trans-Tetradec-2-enoyl-CoA. Tetradecanoyl-CoA + FAD <=> trans-Tetradec-2-enoyl-CoA + FADH2 (R03990, EC 1.3.99.-). Catalysed by acyl-CoA dehydrogenase: Shewmr4_2049, Shewmr4_2146.
Step 6: trans-Tetradec-2-enoyl-CoA <=> (S)-3-Hydroxytetradecanoyl-CoA. (S)-3-Hydroxytetradecanoyl-CoA <=> trans-Tetradec-2-enoyl-CoA + H2O (R04740, EC 4.2.1.17). Catalysed by 3-hydroxyacyl-CoA dehydrogenase / enoyl-CoA hydratase / 3-hydroxybutyryl-CoA epimerase: Shewmr4_1408; 3-hydroxyacyl-CoA dehydrogenase / enoyl-CoA hydratase / 3-hydroxybutyryl-CoA epimerase / enoyl-CoA isomerase: Shewmr4_0018.
Step 7: (S)-3-Hydroxytetradecanoyl-CoA <=> 3-Oxotetradecanoyl-CoA. (S)-3-Hydroxytetradecanoyl-CoA + NAD+ <=> 3-Oxotetradecanoyl-CoA + NADH (R04739, EC 1.1.1.35). Catalysed by 3-hydroxyacyl-CoA dehydrogenase / enoyl-CoA hydratase / 3-hydroxybutyryl-CoA epimerase: Shewmr4_1408; 3-hydroxyacyl-CoA dehydrogenase / enoyl-CoA hydratase / 3-hydroxybutyryl-CoA epimerase / enoyl-CoA isomerase: Shewmr4_0018.
Step 8: 3-Oxotetradecanoyl-CoA <=> Lauroyl-CoA + Acetyl-CoA. Lauroyl-CoA + Acetyl-CoA <=> CoA + 3-Oxotetradecanoyl-CoA (R03858, EC 2.3.1.16). Catalysed by acetyl-CoA acyltransferase: Shewmr4_0017, Shewmr4_1407.
Step 9: Lauroyl-CoA <=> 2-trans-Dodecenoyl-CoA. Lauroyl-CoA + FAD <=> 2-trans-Dodecenoyl-CoA + FADH2 (R03857, EC 1.3.99.-). Catalysed by acyl-CoA dehydrogenase: Shewmr4_2049, Shewmr4_2146.
Step 10: 2-trans-Dodecenoyl-CoA <=> (S)-3-Hydroxydodecanoyl-CoA. (S)-3-Hydroxydodecanoyl-CoA <=> 2-trans-Dodecenoyl-CoA + H2O (R04170, EC 4.2.1.17). Catalysed by 3-hydroxyacyl-CoA dehydrogenase / enoyl-CoA hydratase / 3-hydroxybutyryl-CoA epimerase: Shewmr4_1408; 3-hydroxyacyl-CoA dehydrogenase / enoyl-CoA hydratase / 3-hydroxybutyryl-CoA epimerase / enoyl-CoA isomerase: Shewmr4_0018.
Step 11: (S)-3-Hydroxydodecanoyl-CoA <=> 3-Oxododecanoyl-CoA. (S)-3-Hydroxydodecanoyl-CoA + NAD+ <=> 3-Oxododecanoyl-CoA + NADH + H+ (R04741, EC 1.1.1.35). Catalysed by 3-hydroxyacyl-CoA dehydrogenase / enoyl-CoA hydratase / 3-hydroxybutyryl-CoA epimerase: Shewmr4_1408; 3-hydroxyacyl-CoA dehydrogenase / enoyl-CoA hydratase / 3-hydroxybutyryl-CoA epimerase / enoyl-CoA isomerase: Shewmr4_0018.
Step 12: 3-Oxododecanoyl-CoA <=> Decanoyl-CoA + Acetyl-CoA. Decanoyl-CoA + Acetyl-CoA <=> CoA + 3-Oxododecanoyl-CoA (R04742, EC 2.3.1.16). Catalysed by acetyl-CoA acyltransferase: Shewmr4_0017, Shewmr4_1407.
Step 13: Decanoyl-CoA <=> trans-Dec-2-enoyl-CoA. Decanoyl-CoA + FAD <=> trans-Dec-2-enoyl-CoA + FADH2 (R04754, EC 1.3.99.-). Catalysed by acyl-CoA dehydrogenase: Shewmr4_2049, Shewmr4_2146.
Step 14: trans-Dec-2-enoyl-CoA <=> (S)-Hydroxydecanoyl-CoA. (S)-Hydroxydecanoyl-CoA <=> trans-Dec-2-enoyl-CoA + H2O (R04744, EC 4.2.1.17). Catalysed by 3-hydroxyacyl-CoA dehydrogenase / enoyl-CoA hydratase / 3-hydroxybutyryl-CoA epimerase: Shewmr4_1408; 3-hydroxyacyl-CoA dehydrogenase / enoyl-CoA hydratase / 3-hydroxybutyryl-CoA epimerase / enoyl-CoA isomerase: Shewmr4_0018.
Step 15: (S)-Hydroxydecanoyl-CoA <=> 3-Oxodecanoyl-CoA. Reaction R04743. No gene is listed for this step.
Step 16: 3-Oxodecanoyl-CoA <=> Octanoyl-CoA + Acetyl-CoA. Octanoyl-CoA + Acetyl-CoA <=> CoA + 3-Oxodecanoyl-CoA (R03778, EC 2.3.1.16). Catalysed by acetyl-CoA acyltransferase: Shewmr4_0017, Shewmr4_1407.
Step 17: Octanoyl-CoA <=> trans-Oct-2-enoyl-CoA. Octanoyl-CoA + FAD <=> trans-Oct-2-enoyl-CoA + FADH2 (R03777, EC 1.3.99.-). Catalysed by acyl-CoA dehydrogenase: Shewmr4_2049, Shewmr4_2146.
Step 18: trans-Oct-2-enoyl-CoA <=> (S)-3-Hydroxyoctanoyl-CoA. (S)-3-Hydroxyoctanoyl-CoA <=> trans-Oct-2-enoyl-CoA + H2O (R04746, EC 4.2.1.17). Catalysed by 3-hydroxyacyl-CoA dehydrogenase / enoyl-CoA hydratase / 3-hydroxybutyryl-CoA epimerase: Shewmr4_1408; 3-hydroxyacyl-CoA dehydrogenase / enoyl-CoA hydratase / 3-hydroxybutyryl-CoA epimerase / enoyl-CoA isomerase: Shewmr4_0018.
Step 19: (S)-3-Hydroxyoctanoyl-CoA <=> 3-Oxooctanoyl-CoA. (S)-3-Hydroxyoctanoyl-CoA + NAD+ <=> 3-Oxooctanoyl-CoA + NADH + H+ (R04745, EC 1.1.1.35). Catalysed by 3-hydroxyacyl-CoA dehydrogenase / enoyl-CoA hydratase / 3-hydroxybutyryl-CoA epimerase: Shewmr4_1408; 3-hydroxyacyl-CoA dehydrogenase / enoyl-CoA hydratase / 3-hydroxybutyryl-CoA epimerase / enoyl-CoA isomerase: Shewmr4_0018.
Step 20: 3-Oxooctanoyl-CoA <=> Hexanoyl-CoA + Acetyl-CoA. Hexanoyl-CoA + Acetyl-CoA <=> CoA + 3-Oxooctanoyl-CoA (R04747, EC 2.3.1.16). Catalysed by acetyl-CoA acyltransferase: Shewmr4_0017, Shewmr4_1407.
Step 21: Hexanoyl-CoA <=> trans-Hex-2-enoyl-CoA. Hexanoyl-CoA + FAD <=> trans-Hex-2-enoyl-CoA + FADH2 (R04751, EC 1.3.99.-). Catalysed by acyl-CoA dehydrogenase: Shewmr4_2049, Shewmr4_2146.
Step 22: trans-Hex-2-enoyl-CoA <=> (S)-Hydroxyhexanoyl-CoA. (S)-Hydroxyhexanoyl-CoA <=> trans-Hex-2-enoyl-CoA + H2O (R04749, EC 4.2.1.17). Catalysed by 3-hydroxyacyl-CoA dehydrogenase / enoyl-CoA hydratase / 3-hydroxybutyryl-CoA epimerase: Shewmr4_1408; 3-hydroxyacyl-CoA dehydrogenase / enoyl-CoA hydratase / 3-hydroxybutyryl-CoA epimerase / enoyl-CoA isomerase: Shewmr4_0018.
Step 23: (S)-Hydroxyhexanoyl-CoA <=> 3-Oxohexanoyl-CoA. (S)-Hydroxyhexanoyl-CoA + NAD+ <=> 3-Oxohexanoyl-CoA + NADH + H+ (R04748, EC 1.1.1.35). Catalysed by 3-hydroxyacyl-CoA dehydrogenase / enoyl-CoA hydratase / 3-hydroxybutyryl-CoA epimerase: Shewmr4_1408; 3-hydroxyacyl-CoA dehydrogenase / enoyl-CoA hydratase / 3-hydroxybutyryl-CoA epimerase / enoyl-CoA isomerase: Shewmr4_0018.
Step 24: 3-Oxohexanoyl-CoA <=> Butanoyl-CoA + Acetyl-CoA. Acetyl-CoA + Butanoyl-CoA <=> CoA + 3-Oxohexanoyl-CoA (R01177, EC 2.3.1.16, 2.3.1.9). Catalysed by acetyl-CoA C-acetyltransferase: Shewmr4_2597; acetyl-CoA acyltransferase: Shewmr4_0017, Shewmr4_1407.
Step 25: Butanoyl-CoA <=> Crotonoyl-CoA. Butanoyl-CoA + FAD <=> FADH2 + Crotonoyl-CoA (R01175, EC 1.3.99.-). Catalysed by acyl-CoA dehydrogenase: Shewmr4_2049, Shewmr4_2146.
Step 26: Crotonoyl-CoA <=> (S)-3-Hydroxybutanoyl-CoA. (S)-3-Hydroxybutanoyl-CoA <=> Crotonoyl-CoA + H2O (R03026, EC 4.2.1.17). Catalysed by 3-hydroxyacyl-CoA dehydrogenase / enoyl-CoA hydratase / 3-hydroxybutyryl-CoA epimerase: Shewmr4_1408; 3-hydroxyacyl-CoA dehydrogenase / enoyl-CoA hydratase / 3-hydroxybutyryl-CoA epimerase / enoyl-CoA isomerase: Shewmr4_0018.
Step 27: (S)-3-Hydroxybutanoyl-CoA <=> Acetoacetyl-CoA. (S)-3-Hydroxybutanoyl-CoA + NAD+ <=> Acetoacetyl-CoA + NADH + H+ (R01975, EC 1.1.1.35). Catalysed by 3-hydroxyacyl-CoA dehydrogenase / enoyl-CoA hydratase / 3-hydroxybutyryl-CoA epimerase: Shewmr4_1408; 3-hydroxyacyl-CoA dehydrogenase / enoyl-CoA hydratase / 3-hydroxybutyryl-CoA epimerase / enoyl-CoA isomerase: Shewmr4_0018.
Step 28: Acetoacetyl-CoA <=> Acetyl-CoA. 2 Acetyl-CoA <=> CoA + Acetoacetyl-CoA (R00238, EC 2.3.1.16, 2.3.1.9). Catalysed by acetyl-CoA C-acetyltransferase: Shewmr4_2597; acetyl-CoA acyltransferase: Shewmr4_0017, Shewmr4_1407.

[Citrate cycle (TCA cycle, Krebs cycle) (module M00009, complete in this genome)]
Step 1: Acetyl-CoA + Oxaloacetate <=> Citrate. Citrate + CoA <=> Acetyl-CoA + H2O + Oxaloacetate (R00351, EC 2.3.3.1, 2.3.3.5). Catalysed by citrate synthase: Shewmr4_1630; 2-methylcitrate synthase: Shewmr4_3630.
Step 2: Citrate <=> Isocitrate. Citrate <=> cis-Aconitate + H2O (R01325, EC 4.2.1.3). Catalysed by aconitate hydratase 2 / 2-methylisocitrate dehydratase: Shewmr4_0437. Then: Isocitrate <=> cis-Aconitate + H2O (R01900, EC 4.2.1.3). Catalysed by aconitate hydratase 2 / 2-methylisocitrate dehydratase: Shewmr4_0437. Alternatively: Citrate <=> Isocitrate (R01324, EC 4.2.1.3). Catalysed by aconitate hydratase 2 / 2-methylisocitrate dehydratase: Shewmr4_0437.
Step 3: Isocitrate <=> 2-Oxoglutarate. Isocitrate + NADP+ <=> Oxalosuccinate + NADPH + H+ (R01899, EC 1.1.1.42). Catalysed by isocitrate dehydrogenase: Shewmr4_1606. Then: Oxalosuccinate <=> 2-Oxoglutarate + CO2 (R00268, EC 1.1.1.42). Catalysed by isocitrate dehydrogenase: Shewmr4_1606. Alternatively: Isocitrate + NADP+ <=> 2-Oxoglutarate + CO2 + NADPH + H+ (R00267, EC 1.1.1.42). Catalysed by isocitrate dehydrogenase: Shewmr4_1606. Alternatively: Isocitrate + NAD+ <=> 2-Oxoglutarate + CO2 + NADH + H+ (R00709, EC 1.1.1.41). Catalysed by isocitrate dehydrogenase (NAD+): Shewmr4_2720.
Step 4: 2-Oxoglutarate + Enzyme N6-(lipoyl)lysine => [Dihydrolipoyllysine-residue succinyltransferase] S-succinyldihydrolipoyllysine. 2-Oxoglutarate + Thiamin diphosphate <=> 3-Carboxy-1-hydroxypropyl-ThPP + CO2 (R00621, EC 1.2.4.2). Catalysed by 2-oxoglutarate dehydrogenase E1 component: Shewmr4_1635. Then: 3-Carboxy-1-hydroxypropyl-ThPP + Enzyme N6-(lipoyl)lysine <=> [Dihydrolipoyllysine-residue succinyltransferase] S-succinyldihydrolipoyllysine + Thiamin diphosphate (R03316, EC 1.2.4.2). Catalysed by 2-oxoglutarate dehydrogenase E1 component: Shewmr4_1635. Alternatively: 2-Oxoglutarate + Enzyme N6-(lipoyl)lysine <=> [Dihydrolipoyllysine-residue succinyltransferase] S-succinyldihydrolipoyllysine + CO2 (R01700, EC 1.2.4.2). Catalysed by 2-oxoglutarate dehydrogenase E1 component: Shewmr4_1635.
Step 5: [Dihydrolipoyllysine-residue succinyltransferase] S-succinyldihydrolipoyllysine => Succinyl-CoA + Enzyme N6-(dihydrolipoyl)lysine. Succinyl-CoA + Enzyme N6-(dihydrolipoyl)lysine <=> CoA + [Dihydrolipoyllysine-residue succinyltransferase] S-succinyldihydrolipoyllysine (R02570, EC 2.3.1.61). Catalysed by 2-oxoglutarate dehydrogenase E2 component (dihydrolipoamide succinyltransferase): Shewmr4_1636.
Step 6: Enzyme N6-(dihydrolipoyl)lysine <=> Enzyme N6-(lipoyl)lysine. Enzyme N6-(dihydrolipoyl)lysine + NAD+ <=> Enzyme N6-(lipoyl)lysine + NADH + H+ (R07618, EC 1.8.1.4). Catalysed by dihydrolipoyl dehydrogenase: Shewmr4_0430.
Step 7: Succinyl-CoA <=> Succinate. ATP + Succinate + CoA <=> ADP + Orthophosphate + Succinyl-CoA (R00405, EC 6.2.1.5). Catalysed by succinyl-CoA synthetase alpha subunit: Shewmr4_1638; succinyl-CoA synthetase beta subunit: Shewmr4_1637.
Step 8: Succinate <=> Fumarate. Quinone + Succinate <=> Hydroquinone + Fumarate (R02164, EC 1.3.5.1). Catalysed by succinate dehydrogenase flavoprotein subunit: Shewmr4_0404; succinate dehydrogenase flavoprotein subunit: Shewmr4_1633; succinate dehydrogenase iron-sulfur subunit: Shewmr4_1634; succinate dehydrogenase cytochrome b subunit: Shewmr4_1631; succinate dehydrogenase membrane anchor subunit: Shewmr4_1632; succinate dehydrogenase iron-sulfur subunit: Shewmr4_0405; succinate dehydrogenase subunit C: Shewmr4_0402, Shewmr4_0403.
Step 9: Fumarate <=> (S)-Malate. (S)-Malate <=> Fumarate + H2O (R01082, EC 4.2.1.2). Catalysed by fumarate hydratase, class I: Shewmr4_2124.
Step 10: (S)-Malate <=> Oxaloacetate. (S)-Malate + NAD+ <=> Oxaloacetate + NADH + H+ (R00342, EC 1.1.1.37). Catalysed by malate dehydrogenase: Shewmr4_3339.

[Tetrahydrofolate biosynthesis, GTP => THF (module M00126, complete in this genome)]
Step 1: GTP <=> Formamidopyrimidine nucleoside triphosphate. GTP + H2O <=> Formamidopyrimidine nucleoside triphosphate (R00428, EC 3.5.4.16). Catalysed by GTP cyclohydrolase IA: Shewmr4_3602.
Step 2: Formamidopyrimidine nucleoside triphosphate <=> 2,5-Diaminopyrimidine nucleoside triphosphate. Formamidopyrimidine nucleoside triphosphate + H2O <=> 2,5-Diaminopyrimidine nucleoside triphosphate + Formate (R05046, EC 3.5.4.16). Catalysed by GTP cyclohydrolase IA: Shewmr4_3602.
Step 3: 2,5-Diaminopyrimidine nucleoside triphosphate <=> 2,5-Diamino-6-(5'-triphosphoryl-3',4'-trihydroxy-2'-oxopentyl)-amino-4-oxopyrimidine (R05048, EC 3.5.4.16). Catalysed by GTP cyclohydrolase IA: Shewmr4_3602.
Step 4: 2,5-Diamino-6-(5'-triphosphoryl-3',4'-trihydroxy-2'-oxopentyl)-amino-4-oxopyrimidine <=> 7,8-Dihydroneopterin 3'-triphosphate. 7,8-Dihydroneopterin 3'-triphosphate + H2O <=> 2,5-Diamino-6-(5'-triphosphoryl-3',4'-trihydroxy-2'-oxopentyl)-amino-4-oxopyrimidine (R04639, EC 3.5.4.16). Catalysed by GTP cyclohydrolase IA: Shewmr4_3602.
Step 5: 7,8-Dihydroneopterin 3'-triphosphate <=> Dihydroneopterin phosphate. Reaction R04638. No gene is listed for this step.
Step 6: Dihydroneopterin phosphate <=> 7,8-Dihydroneopterin. Reaction R04621. No gene is listed for this step.
- Alternative to steps 5-6: 7,8-Dihydroneopterin 3'-triphosphate <=> 7,8-Dihydroneopterin. 7,8-Dihydroneopterin 3'-triphosphate + 3 H2O <=> 7,8-Dihydroneopterin + 3 Orthophosphate (R04620, EC 3.1.3.1). Catalysed by alkaline phosphatase: Shewmr4_0688, Shewmr4_3369, Shewmr4_3370; alkaline phosphatase D: Shewmr4_3312.
Step 7: 7,8-Dihydroneopterin <=> 6-(Hydroxymethyl)-7,8-dihydropterin. 7,8-Dihydroneopterin <=> Glycolaldehyde + 6-(Hydroxymethyl)-7,8-dihydropterin (R03504, EC 4.1.2.25). Catalysed by 7,8-dihydroneopterin aldolase/epimerase/oxygenase: Shewmr4_2902.
Step 8: 6-(Hydroxymethyl)-7,8-dihydropterin <=> 6-Hydroxymethyl-7,8-dihydropterin diphosphate. ATP + 6-(Hydroxymethyl)-7,8-dihydropterin <=> AMP + 6-Hydroxymethyl-7,8-dihydropterin diphosphate (R03503, EC 2.7.6.3). Catalysed by 2-amino-4-hydroxy-6-hydroxymethyldihydropteridine diphosphokinase: Shewmr4_0727, Shewmr4_2901.
Step 9: From the product of step 7: 6-(Hydroxymethyl)-7,8-dihydropterin <=> Dihydropteroate. 6-(Hydroxymethyl)-7,8-dihydropterin + 4-Aminobenzoate <=> Dihydropteroate + H2O (R03066, EC 2.5.1.15). Catalysed by dihydropteroate synthase: Shewmr4_1020.
Step 10: From the product of step 8: 6-Hydroxymethyl-7,8-dihydropterin diphosphate <=> Dihydropteroate. 6-Hydroxymethyl-7,8-dihydropterin diphosphate + 4-Aminobenzoate <=> Diphosphate + Dihydropteroate (R03067, EC 2.5.1.15). Catalysed by dihydropteroate synthase: Shewmr4_1020.
Step 11: Dihydropteroate <=> Dihydrofolate. ATP + Dihydropteroate + L-Glutamate <=> ADP + Orthophosphate + Dihydrofolate (R02237, EC 6.3.2.12, 6.3.2.17). Catalysed by dihydrofolate synthase / folylpolyglutamate synthase: Shewmr4_1427.
Step 12: Dihydrofolate <=> Tetrahydrofolate. Tetrahydrofolate + NAD+ <=> Dihydrofolate + NADH + H+ (R00936, EC 1.5.1.3). Catalysed by dihydrofolate reductase: Shewmr4_0900; dihydromonapterin reductase / dihydrofolate reductase: Shewmr4_3337. Alternatively: Tetrahydrofolate + NADP+ <=> Dihydrofolate + NADPH + H+ (R00939, EC 1.5.1.3). Catalysed by dihydrofolate reductase: Shewmr4_0900; dihydromonapterin reductase / dihydrofolate reductase: Shewmr4_3337.

[De novo purine biosynthesis, PRPP + glutamine => IMP (module M00048, complete in this genome)]
Step 1: 5-Phospho-alpha-D-ribose 1-diphosphate + L-Glutamine <=> 5-Phosphoribosylamine. 5-Phosphoribosylamine + Diphosphate + L-Glutamate <=> L-Glutamine + 5-Phospho-alpha-D-ribose 1-diphosphate + H2O (R01072, EC 2.4.2.14). Catalysed by amidophosphoribosyltransferase: Shewmr4_1430.
Step 2: 5-Phosphoribosylamine <=> 5'-Phosphoribosylglycinamide. ATP + 5-Phosphoribosylamine + Glycine <=> ADP + Orthophosphate + 5'-Phosphoribosylglycinamide (R04144, EC 6.3.4.13). Catalysed by phosphoribosylamine---glycine ligase: Shewmr4_0444.
Step 3: 5'-Phosphoribosylglycinamide <=> 5'-Phosphoribosyl-N-formylglycinamide. 10-Formyltetrahydrofolate + 5'-Phosphoribosylglycinamide <=> Tetrahydrofolate + 5'-Phosphoribosyl-N-formylglycinamide (R04325, EC 2.1.2.2). Catalysed by phosphoribosylglycinamide formyltransferase 1: Shewmr4_2381. Alternatively: Formate + ATP + 5'-Phosphoribosylglycinamide <=> ADP + Orthophosphate + 5'-Phosphoribosyl-N-formylglycinamide (R06974, EC 6.3.1.21). Catalysed by phosphoribosylglycinamide formyltransferase 2: Shewmr4_3020.
Step 4: 5'-Phosphoribosyl-N-formylglycinamide <=> 2-(Formamido)-N1-(5'-phosphoribosyl)acetamidine. ATP + 5'-Phosphoribosyl-N-formylglycinamide + L-Glutamine + H2O <=> ADP + Orthophosphate + 2-(Formamido)-N1-(5'-phosphoribosyl)acetamidine + L-Glutamate (R04463, EC 6.3.5.3). Catalysed by phosphoribosylformylglycinamidine synthase: Shewmr4_1238.
Step 5: 2-(Formamido)-N1-(5'-phosphoribosyl)acetamidine <=> Aminoimidazole ribotide. ATP + 2-(Formamido)-N1-(5'-phosphoribosyl)acetamidine <=> ADP + Orthophosphate + Aminoimidazole ribotide (R04208, EC 6.3.3.1). Catalysed by phosphoribosylformylglycinamidine cyclo-ligase: Shewmr4_2380.
Step 6: Aminoimidazole ribotide <=> 5-Carboxyamino-1-(5-phospho-D-ribosyl)imidazole. ATP + Aminoimidazole ribotide + HCO3- <=> ADP + Orthophosphate + 5-Carboxyamino-1-(5-phospho-D-ribosyl)imidazole (R07404, EC 6.3.4.18). Catalysed by 5-(carboxyamino)imidazole ribonucleotide synthase: Shewmr4_2976.
Step 7: 5-Carboxyamino-1-(5-phospho-D-ribosyl)imidazole <=> 1-(5-Phospho-D-ribosyl)-5-amino-4-imidazolecarboxylate (R07405, EC 5.4.99.18). Catalysed by 5-(carboxyamino)imidazole ribonucleotide mutase: Shewmr4_2975.
Step 8: 1-(5-Phospho-D-ribosyl)-5-amino-4-imidazolecarboxylate <=> 1-(5'-Phosphoribosyl)-5-amino-4-(N-succinocarboxamide)-imidazole. ATP + 1-(5-Phospho-D-ribosyl)-5-amino-4-imidazolecarboxylate + L-Aspartate <=> ADP + Orthophosphate + 1-(5'-Phosphoribosyl)-5-amino-4-(N-succinocarboxamide)-imidazole (R04591, EC 6.3.2.6). Catalysed by phosphoribosylaminoimidazole-succinocarboxamide synthase: Shewmr4_3447.
Step 9: 1-(5'-Phosphoribosyl)-5-amino-4-(N-succinocarboxamide)-imidazole <=> 1-(5'-Phosphoribosyl)-5-amino-4-imidazolecarboxamide. 1-(5'-Phosphoribosyl)-5-amino-4-(N-succinocarboxamide)-imidazole <=> Fumarate + 1-(5'-Phosphoribosyl)-5-amino-4-imidazolecarboxamide (R04559, EC 4.3.2.2). Catalysed by adenylosuccinate lyase: Shewmr4_1601.
Step 10: 1-(5'-Phosphoribosyl)-5-amino-4-imidazolecarboxamide <=> 1-(5'-Phosphoribosyl)-5-formamido-4-imidazolecarboxamide. 10-Formyltetrahydrofolate + 1-(5'-Phosphoribosyl)-5-amino-4-imidazolecarboxamide <=> Tetrahydrofolate + 1-(5'-Phosphoribosyl)-5-formamido-4-imidazolecarboxamide (R04560, EC 2.1.2.3). Catalysed by phosphoribosylaminoimidazolecarboxamide formyltransferase / IMP cyclohydrolase: Shewmr4_0445.
Step 11: 1-(5'-Phosphoribosyl)-5-formamido-4-imidazolecarboxamide <=> IMP. IMP + H2O <=> 1-(5'-Phosphoribosyl)-5-formamido-4-imidazolecarboxamide (R01127, EC 3.5.4.10). Catalysed by phosphoribosylaminoimidazolecarboxamide formyltransferase / IMP cyclohydrolase: Shewmr4_0445.

[Pentose phosphate pathway (Pentose phosphate cycle) (module M00004, complete in this genome)]
Step 1: beta-D-Glucose 6-phosphate <=> D-Glucono-1,5-lactone 6-phosphate. beta-D-Glucose 6-phosphate + NADP+ <=> D-Glucono-1,5-lactone 6-phosphate + NADPH + H+ (R02736, EC 1.1.1.363, 1.1.1.49). Catalysed by glucose-6-phosphate 1-dehydrogenase: Shewmr4_2046. Alternatively: beta-D-Glucose 6-phosphate + NAD+ <=> D-Glucono-1,5-lactone 6-phosphate + NADH + H+ (R10907, EC 1.1.1.363). Catalysed by glucose-6-phosphate 1-dehydrogenase: Shewmr4_2046.
Step 2: D-Glucono-1,5-lactone 6-phosphate <=> 6-Phospho-D-gluconate. D-Glucono-1,5-lactone 6-phosphate + H2O <=> 6-Phospho-D-gluconate (R02035, EC 3.1.1.31). Catalysed by 6-phosphogluconolactonase: Shewmr4_2045.
Step 3: 6-Phospho-D-gluconate <=> D-Ribulose 5-phosphate. 6-Phospho-D-gluconate + NADP+ <=> D-Ribulose 5-phosphate + CO2 + NADPH + H+ (R01528, EC 1.1.1.44). Catalysed by 6-phosphogluconate dehydrogenase: Shewmr4_1609. Alternatively: 6-Phospho-D-gluconate + NAD+ <=> D-Ribulose 5-phosphate + CO2 + NADH + H+ (R10221, EC 1.1.1.343). Catalysed by 6-phosphogluconate dehydrogenase: Shewmr4_1609.
Step 4: D-Ribulose 5-phosphate <=> D-Xylulose 5-phosphate (R01529, EC 5.1.3.1). Catalysed by ribulose-phosphate 3-epimerase: Shewmr4_3692.
